485.9947 (emmamglass/PATHGENN): Vitamin B6 metabolism
Organism: Neisseria gonorrhoeae
9 reactions and 7 genes.
The model file names no subsystems; reactions are grouped by the subsystem or pathway that their identifiers have in BiGG, VMH, KEGG or MetaCyc, so a group may be only a fragment of its pathway.
Identifiers like ngo:NGO0689 are KEGG genes, often of other species, which seem to stand in for this genome's matching genes.

reaction | equation | compartment | EC | gene rule | PMID
O-Phospho-4-hydroxy-L-threonine phospho-lyase (adding water) | 4-(Phosphonooxy)-threonine + H2O → 4-Hydroxy-L-threonine + Phosphate | cytosol | 4.2.3.1 | ngo:NGO0689 | -
O-Phospho-4-hydroxy-L-threonine:2-oxoglutarate aminotransferase | 4-(Phosphonooxy)-threonine + 2-Oxoglutarate ⇌ 2-Oxo-3-hydroxy-4-phosphobutanoate + L-Glutamate | cytosol | 2.6.1.52 | nmp:NMBB_1871 | -
1.4.3.5 (Plastidal) | Pyridoxamine phosphate + H2O + O2 → NH3 + Pyridoxal phosphate + H2O2 | cytosol | 1.4.3.5 | mpli:E1742_13285 or ngo:NGO0658 | -
Pyridoxine:oxygen oxidoreductase (deaminating) | Pyridoxol + O2 → Pyridoxal + H2O2 | cytosol | 1.1.3.12, 1.4.3.5 | mpli:E1742_13285 or ngo:NGO0658 | -
Pyridoxamine:oxygen oxidoreductase (deaminating) | PM + H2O + O2 → NH3 + H2O2 + Pyridoxal | cytosol | 1.4.3.5 | mpli:E1742_13285 or ngo:NGO0658 | -
NAD-dependent threonine 4-phosphate dehydrogenase | NAD + 4-(Phosphonooxy)-threonine ⇌ 2-Amino-3-oxo-4-phosphonooxybutyrate + NADH + H+ | cytosol | 1.1.1.262 | ngk:NGK_2488 | -
rxn05116 | H+ + 2-Amino-3-oxo-4-phosphonooxybutyrate → CO2 + 3-Amino-2-oxopropyl phosphate | cytosol | - | ngk:NGK_2488 | -
pyridoxine 5'-phosphate synthase | 3-Amino-2-oxopropyl phosphate + 1-deoxy-D-xylulose5-phosphate → 2 H2O + Phosphate + H+ + Pyridoxine phosphate | cytosol | 2.6.99.2 | ctt:CtCNB1_0984 or nmm:NMBM01240149_1641 | -
1.4.3.5 (Plastidal) | Pyridoxine phosphate + O2 → Pyridoxal phosphate + H2O2 | cytosol | 1.4.3.5 | mpli:E1742_13285 or ngo:NGO0658 | -